Glutamate metabolism in Achromobacter xylosoxidans
Subsystem of Achromobacter xylosoxidans GCA_003293615.1 (cristalzucsd/Achromobacter_xylosoxidans), a genome-scale metabolic model of Achromobacter xylosoxidans. It holds 6 reactions and 12 genes.
The model file names no subsystems; reactions are grouped by the subsystem or pathway that their identifiers have in BiGG, VMH, KEGG or MetaCyc, so a group may be only a fragment of its pathway.

- H2O + L-Glutamine => Ammonium + L-Glutamate in the periplasm. Glutaminase (EC 6.3.5.2, 4.3.3.6, 6.3.5.5, 1.4.7.1, 6.3.5.4, 3.5.1.2, 6.3.4.2, 1.4.1.13, 3.5.1.38), encoded by (G_AXA75198__46__1 [AXA75198.1] and G_AXA75199__46__1 [AXA75199.1]) or G_AXA76559__46__1 [AXA76559.1] or G_AXA76258__46__1 [AXA76258.1] or G_AXA78305__46__1 [AXA78305.1] or G_AXA79327__46__1 [AXA79327.1] or G_AXA80468__46__1 [AXA80468.1] or G_AXA79819__46__1 [AXA79819.1].
- L-Glutamine + H2O => Ammonium + L-Glutamate in the cytoplasm. Glutaminase (EC 6.3.5.2, 4.3.3.6, 6.3.5.5, 1.4.7.1, 6.3.5.4, 3.5.1.2, 6.3.4.2, 1.4.1.13, 3.5.1.38), encoded by (G_AXA75198__46__1 [AXA75198.1] and G_AXA75199__46__1 [AXA75199.1]) or G_AXA76559__46__1 [AXA76559.1] or G_AXA76258__46__1 [AXA76258.1] or G_AXA78305__46__1 [AXA78305.1] or G_AXA79327__46__1 [AXA79327.1] or G_AXA80468__46__1 [AXA80468.1] or G_AXA79819__46__1 [AXA79819.1].
- H+ + L-Glutamate => 4-Aminobutanoate + CO2 in the cytoplasm. Glutamate Decarboxylase (EC 4.1.1.15), encoded by G_AXA76362__46__1 [AXA76362.1].
- NADP+ + L-Glutamate + H2O <=> 2-Oxoglutarate + H+ + Ammonium + NADPH in the cytoplasm. Glutamate dehydrogenase (NADP) (EC 1.4.1.13, 1.4.1.3, 1.4.1.4), encoded by G_AXA76875__46__1 [AXA76875.1] or G_AXA80302__46__1 [AXA80302.1] or (G_AXA75198__46__1 [AXA75198.1] and G_AXA75199__46__1 [AXA75199.1]).
- 2-Oxoglutarate + H+ + L-Glutamine + NADPH => NADP+ + 2 L-Glutamate in the cytoplasm. Glutamate synthase (NADPH) (EC 1.4.1.13), encoded by G_AXA75198__46__1 [AXA75198.1] and G_AXA75199__46__1 [AXA75199.1].
- Ammonium + ATP + L-Glutamate => H+ + ADP + Phosphate + L-Glutamine in the cytoplasm. Glutamine synthetase (EC 6.3.1.2), encoded by G_AXA77673__46__1 [AXA77673.1].